One subsystem of Path2Models BMID000000141798, a genome-scale metabolic model of Colwellia psychrerythraea (strain 34H / ATCC BAA-681): 16 reactions and 31 genes.
The model assigns no subsystems; reactions are grouped by the KEGG pathway of their KEGG reaction, so a group may be only a fragment of its pathway. Arrows are two-way because the pipeline did not curate directions.

reaction | equation | compartment | EC | gene rule | PMID
ATP:L-aspartate 4-phosphotransferase | ATP + L-aspartate(1-) <-> 4-phosphonato-L-aspartic acid(2-) + ADP | intracellular | 2.7.2.4 | CPS_0456 or CPS_2004 or CPS_4291 or MetaCyc_GI48_2004_MONOMER | -
L-Aspartate-4-semialdehyde:NADP+ oxidoreductase (phosphorylating) | H(+) + 4-phosphonato-L-aspartic acid(2-) + NADPH <-> L-aspartate 4-semialdehyde + NADP(+) + phosphate | intracellular | 1.2.1.11 | CPS_3805 or MetaCyc_GI48_3805_MONOMER | -
L-Homoserine:NAD+ oxidoreductase | H(+) + NADH(2-) + L-aspartate 4-semialdehyde <-> L-homoserine zwitterion + NAD(+) | intracellular | 1.1.1.3 | CPS_0456 or CPS_4291 | -
L-homoserine:NADP+ oxidoreductase | H(+) + L-aspartate 4-semialdehyde + NADPH <-> L-homoserine zwitterion + NADP(+) | intracellular | 1.1.1.3 | CPS_0456 or CPS_4291 or MetaCyc_GI48_4292_MONOMER | -
2,3,4,5-Tetrahydrodipicolinate:NADP+ oxidoreductase | H(+) + NADPH + (S)-2,3-dihydrodipicolinate <-> (S)-2,3,4,5-tetrahydrodipicolinate(2-) + NADP(+) | intracellular | 1.3.1.26 | CPS_3460 | -
2,3,4,5-Tetrahydrodipicolinate:NAD+ oxidoreductase | H(+) + NADH(2-) + (S)-2,3-dihydrodipicolinate <-> (S)-2,3,4,5-tetrahydrodipicolinate(2-) + NAD(+) | intracellular | 1.3.1.26 | CPS_3460 | -
Succinyl-CoA:2,3,4,5-tetrahydropyridine-2,6-dicarboxylate N-succinyltransferase | H2O + (S)-2,3,4,5-tetrahydrodipicolinate(2-) + succinyl-CoA(5-) <-> CoA + L-2-succinylamino-6-oxoheptanedioate(3-) | intracellular | 2.3.1.117 | CPS_1548 or CPS_4493 | -
N-Succinyl-L-2,6-diaminoheptanedioate:2-oxoglutarate amino-transferase | L-2-succinylamino-6-oxoheptanedioate(3-) + L-glutamate <-> N-(3-carboxylatopropionyl)-LL-2,6-diaminopimelate(2-) + 2-oxoglutarate | intracellular | 2.6.1.17 | CPS_0636 or MetaCyc_GI48_636_MONOMER | -
N-Succinyl-LL-2,6-diaminoheptanedioate amidohydrolase | succinate(2-) + (2S,6S)-2,6-diaminopimelic acid dizwitterion <-> N-(3-carboxylatopropionyl)-LL-2,6-diaminopimelate(2-) + H2O | intracellular | 3.5.1.18 | CPS_3179 or MetaCyc_GI48_3179_MONOMER | -
R04336 | H(+) + H2O + (S)-2,3,4,5-tetrahydrodipicolinate(2-) <-> (S)-2-amino-6-oxopimelate | intracellular | 3.5.99.- | - | -
L-aspartate-4-semialdehyde hydro-lyase [adding pyruvate and cyclizing; (2S,4S)-4-hydroxy-2,3,4,5-tetrahydrodipicolinate-forming] | pyruvate + L-aspartate 4-semialdehyde <-> H(+) + H2O + (4S)-4-hydroxy-2,3,4,5-tetrahydro-(2S)-dipicolinate | intracellular | 4.3.3.-, 4.3.3.7 | CPS_1449 or CPS_3680 or MetaCyc_GI48_1449_MONOMER or MetaCyc_GI48_3680_MONOMER | -
UDP-N-acetylmuramoyl-L-alanyl-D-glutamyl-meso-2,6-diaminoheptanedioate:D-alanyl-D-alanine ligase(ADP-forming) | H(+) + UDP-N-acetylmuramoyl-L-alanyl-D-glutamyl-6-carboxy-L-lysyl-D-alanyl-D-alanine + ADP + phosphate <-> UDP-N-acetylmuramoyl-L-alanyl-D-gamma-glutamyl-meso-2,6-diaminoheptanedioate(4-) + ATP + D-alanyl-D-alanine | intracellular | 6.3.2.10, 6.3.2.15 | CPS_4469 or MetaCyc_GI48_4470_MONOMER | -
UDP-N-acetylmuramoyl-L-alanyl-D-glutamate:(L)-meso-2,6-diaminoheptanedioate gamma-ligase (ADP-forming) | H(+) + UDP-N-acetylmuramoyl-L-alanyl-D-gamma-glutamyl-meso-2,6-diaminoheptanedioate(4-) + ADP + phosphate <-> ATP + meso-2,6-diaminopimelic acid dizwitterion + UDP-N-acetylmuramoyl-L-alanyl-D-glutamate(4-) | intracellular | 6.3.2.13 | CPS_4470 or MetaCyc_GI48_4471_MONOMER | -
LL-2,6-Diaminoheptanedioate 2-epimerase | (2S,6S)-2,6-diaminopimelic acid dizwitterion <-> meso-2,6-diaminopimelic acid dizwitterion | intracellular | 5.1.1.7 | CPS_0077 or MetaCyc_GI48_77_MONOMER | -
meso-2,6-diaminoheptanedioate carboxy-lyase (L-lysine-forming) | H(+) + meso-2,6-diaminopimelic acid dizwitterion <-> CO(2) + L-lysinium(1+) | intracellular | 4.1.1.20 | CPS_1240 or CPS_2875 or CPS_4492 or MetaCyc_GI48_2696_MONOMER or MetaCyc_GI48_2875_MONOMER or MetaCyc_GI48_1240_MONOMER | -
2-Hydroxybutane-1,2,4-tricarboxylate hydro-lyase | H2O + but-1-ene-1,2,4-tricarboxylate <-> (2R)-homocitrate | intracellular | 4.2.1.114, 4.2.1.36, 4.2.1.79 | CPS_2820 | -

Subsystem: Lysine biosynthesis